Nucleotide Metabolism in an organism or community that the file does not name
Subsystem of 4E07 (sirno/niche_expansion_data), a genome-scale metabolic model of an organism or community that the file does not name. It holds 4 reactions and 5 genes.
The model file names no subsystems; reactions are grouped by the subsystem or pathway that their identifiers have in BiGG, VMH, KEGG or MetaCyc, so a group may be only a fragment of its pathway.

- AMP + Inorganic triphosphate <-> ADP + Diphosphate in the cytosol. Adenylate kinase (Inorganic triphosphate) (EC 2.7.4.3), encoded by SEED_fig_1060_8_peg_3479 or SEED_fig_1060_8_peg_4328.
- CMP + H+ + H2O -> Ammonium + UMP in the cytosol. CMP deaminase (EC 3.5.4.12), encoded by SEED_fig_1060_8_peg_32.
- ATP + Ammonium + UTP -> ADP + CTP + 2 H+ + Phosphate in the cytosol. CTP synthase  NH3 (EC 6.3.4.2), encoded by SEED_fig_1060_8_peg_2449.
- H+ + H2O + 5-Methylcytosine <-> Ammonium + Thymine in the cytosol. 5-Methylcytosine aminohydrolase (EC 3.5.4.1), encoded by SEED_fig_1060_8_peg_2365.